Pathway: Metabolic pathways - Phycodurus eques (leafy seadragon) (part 4 of 13)
KEGG pathway pee01100
Organism: Phycodurus eques (leafy seadragon) (Eukaryotes > Animals > Fishes > other Teleostei)
Genes are placed on KEGG's reference pathway by orthology. The organism may not use every step.

## Guanine ribonucleotide biosynthesis, IMP => GDP,GTP (module M00050, complete in this genome)
Step 2: Xanthosine 5'-phosphate <=> GMP. ATP + Xanthosine 5'-phosphate + Ammonia <=> AMP + Diphosphate + GMP (R01230, EC 6.3.5.2). Catalysed by GMP synthase (glutamine-hydrolysing): gmps (133405301). Alternatively: ATP + Xanthosine 5'-phosphate + L-Glutamine + H2O <=> AMP + Diphosphate + GMP + L-Glutamate (R01231, EC 6.3.5.2). Catalysed by GMP synthase (glutamine-hydrolysing): gmps.
Step 3: GMP <=> GDP. ATP + GMP <=> ADP + GDP (R00332, EC 2.7.4.8). Catalysed by guanylate kinase: guk1b (133405900), guk1a (133411197).
Step 4: GDP <=> GTP. ATP + GDP <=> ADP + GTP (R00330, EC 2.7.4.6). Catalysed by nucleoside-diphosphate kinase: 133395154, nme7, nme3, nme4, nme6; adenylate/nucleoside-diphosphate kinase: ak9.

## Pyrimidine ribonucleotide biosynthesis, UMP => UDP/UTP,CDP/CTP (module M00052, complete in this genome)
Step 1: UMP <=> UDP. ATP + UMP <=> ADP + UDP (R00158, EC 2.7.4.14). Catalysed by UMP-CMP kinase: cmpk1 (133411806); UMP-CMP kinase 2, mitochondrial: cmpk2 (133412704).
Step 2: UDP <=> UTP. ATP + UDP <=> ADP + UTP (R00156, EC 2.7.4.6). Catalysed by nucleoside-diphosphate kinase: 133395154, nme7, nme3, nme4, nme6; adenylate/nucleoside-diphosphate kinase: ak9.
Step 3: UTP <=> CTP. ATP + UTP + Ammonia <=> ADP + Orthophosphate + CTP (R00571, EC 6.3.4.2). Catalysed by CTP synthase: ctps1b (133401350). Alternatively: ATP + UTP + L-Glutamine + H2O <=> ADP + Orthophosphate + CTP + L-Glutamate (R00573, EC 6.3.4.2). Catalysed by CTP synthase: ctps1b.
Step 4: CTP <=> CDP. ATP + CDP <=> ADP + CTP (R00570, EC 2.7.4.6). Catalysed by nucleoside-diphosphate kinase: 133395154, nme7, nme3, nme4, nme6; adenylate/nucleoside-diphosphate kinase: ak9.

## C1-unit interconversion, eukaryotes (module M00141, complete in this genome)
Step 1: Tetrahydrofolate <=> 5,10-Methylenetetrahydrofolate. 5,10-Methylenetetrahydrofolate + Glycine + H2O <=> Tetrahydrofolate + L-Serine (R00945, EC 2.1.2.1). Catalysed by glycine hydroxymethyltransferase: shmt2 (133409173), 133414857, 133415292.
Step 2: 5,10-Methylenetetrahydrofolate <=> 5,10-Methenyltetrahydrofolate. 5,10-Methylenetetrahydrofolate + NADP+ <=> 5,10-Methenyltetrahydrofolate + NADPH (R01220, EC 1.5.1.5). Catalysed by methylenetetrahydrofolate dehydrogenase (NADP+) / methenyltetrahydrofolate cyclohydrolase / formyltetrahydrofolate synthetase: mthfd1b (133412982). Alternatively: 5,10-Methylenetetrahydrofolate + NAD+ <=> 5,10-Methenyltetrahydrofolate + NADH (R01218, EC 1.5.1.15). Catalysed by methylenetetrahydrofolate dehydrogenase(NAD+) / 5,10-methenyltetrahydrofolate cyclohydrolase: mthfd2l (133400000), mthfd2 (133400664).
Step 3: 5,10-Methenyltetrahydrofolate <=> 10-Formyltetrahydrofolate. 5,10-Methenyltetrahydrofolate + H2O <=> 10-Formyltetrahydrofolate + H+ (R01655, EC 3.5.4.9). Catalysed by methylenetetrahydrofolate dehydrogenase (NADP+) / methenyltetrahydrofolate cyclohydrolase / formyltetrahydrofolate synthetase: mthfd1b; methylenetetrahydrofolate dehydrogenase(NAD+) / 5,10-methenyltetrahydrofolate cyclohydrolase: mthfd2l, mthfd2.
Step 4: 10-Formyltetrahydrofolate <=> Tetrahydrofolate. Tetrahydrofolate + Formate + ATP <=> ADP + Orthophosphate + 10-Formyltetrahydrofolate (R00943, EC 6.3.4.3). Catalysed by methylenetetrahydrofolate dehydrogenase (NADP+) / methenyltetrahydrofolate cyclohydrolase / formyltetrahydrofolate synthetase: mthfd1b; monofunctional C1-tetrahydrofolate synthase, mitochondrial: mthfd1l (133416872).

## Catecholamine biosynthesis, tyrosine => dopamine => noradrenaline => adrenaline (module M00042, complete in this genome)
Step 1: L-Tyrosine <=> 3,4-Dihydroxy-L-phenylalanine. L-Tyrosine + Oxygen <=> 3,4-Dihydroxy-L-phenylalanine + H2O (R00731, EC 1.14.18.1). Catalysed by tyrosinase: tyr (133404965), 133416504. Alternatively: Tetrahydrobiopterin + L-Tyrosine + Oxygen <=> 3,4-Dihydroxy-L-phenylalanine + Dihydrobiopterin + H2O (R01815, EC 1.14.16.2). Catalysed by tyrosine 3-monooxygenase: th2 (133397075), th (133402871).
Step 2: 3,4-Dihydroxy-L-phenylalanine <=> Dopamine. 3,4-Dihydroxy-L-phenylalanine <=> Dopamine + CO2 (R02080, EC 4.1.1.28). Catalysed by aromatic-L-amino-acid/L-tryptophan decarboxylase: ddc (133402019).
Step 3: Dopamine <=> L-Noradrenaline. Dopamine + 2 Ascorbate + Oxygen <=> L-Noradrenaline + 2 Monodehydroascorbate + H2O (R02535, EC 1.14.17.1). Catalysed by dopamine beta-monooxygenase: dbh (133414113).
Step 4: L-Noradrenaline <=> L-Adrenaline. S-Adenosyl-L-methionine + L-Noradrenaline <=> S-Adenosyl-L-homocysteine + L-Adrenaline (R02533, EC 2.1.1.28). Catalysed by phenylethanolamine N-methyltransferase: 133418069.

## Coenzyme A biosynthesis, pantothenate => CoA (module M00120, complete in this genome)
Step 1: Pantothenate <=> D-4'-Phosphopantothenate. ATP + Pantothenate <=> ADP + D-4'-Phosphopantothenate (R03018, EC 2.7.1.33). Catalysed by type II pantothenate kinase: 133409496, pank2 (133412571).
Step 2: D-4'-Phosphopantothenate <=> (R)-4'-Phosphopantothenoyl-L-cysteine. ATP + D-4'-Phosphopantothenate + L-Cysteine <=> AMP + Diphosphate + (R)-4'-Phosphopantothenoyl-L-cysteine (R04230, EC 6.3.2.51). Catalysed by phosphopantothenate---cysteine ligase (ATP): ppcs (133408324).
Step 3: (R)-4'-Phosphopantothenoyl-L-cysteine <=> Pantetheine 4'-phosphate. (R)-4'-Phosphopantothenoyl-L-cysteine <=> Pantetheine 4'-phosphate + CO2 (R03269, EC 4.1.1.36). Catalysed by phosphopantothenoylcysteine decarboxylase: ppcdc (133402349).
Step 4: Pantetheine 4'-phosphate <=> Dephospho-CoA. ATP + Pantetheine 4'-phosphate <=> Diphosphate + Dephospho-CoA (R03035, EC 2.7.7.3). Catalysed by phosphopantetheine adenylyltransferase / dephospho-CoA kinase: coasy (133417753).
Step 5: Dephospho-CoA <=> CoA. ATP + Dephospho-CoA <=> ADP + CoA (R00130, EC 2.7.1.24). Catalysed by dephospho-CoA kinase: dcakd (133395182); phosphopantetheine adenylyltransferase / dephospho-CoA kinase: coasy.

## Sphingosine biosynthesis (module M00099, complete in this genome)
Step 1: Palmitoyl-CoA <=> 3-Dehydrosphinganine. Palmitoyl-CoA + L-Serine <=> 3-Dehydrosphinganine + CoA + CO2 (R01281, EC 2.3.1.50). Catalysed by serine palmitoyltransferase: sptlc3 (133409461), sptlc1 (133414263), sptlc2b (133416875).
Step 2: 3-Dehydrosphinganine <=> Sphinganine. Sphinganine + NADP+ <=> 3-Dehydrosphinganine + NADPH + H+ (R02978, EC 1.1.1.102). Catalysed by 3-dehydrosphinganine reductase: kdsr (133411801).
Step 3: Sphinganine <=> Dihydroceramide. Acyl-CoA + Sphinganine <=> CoA + Dihydroceramide (R06517, EC 2.3.1.291, 2.3.1.297, 2.3.1.298, 2.3.1.299). Catalysed by sphingoid base N-stearoyltransferase: cers1 (133406041); sphingoid base N-palmitoyltransferase: 133403614, cers5 (133408567), cers6 (133410528); very-long-chain ceramide synthase: cers2a (133395372), cers2b (133401338), cers4a (133406628), 133412135; very-long-chain ceramide synthase / ultra-long-chain ceramide synthase: cers3b (133402722).
Step 4: Dihydroceramide <=> N-Acylsphingosine. Dihydroceramide + 2 Ferrocytochrome b5 + Oxygen + 2 H+ <=> N-Acylsphingosine + 2 Ferricytochrome b5 + 2 H2O (R06519, EC 1.14.19.17). Catalysed by sphingolipid 4-desaturase/C4-monooxygenase: degs1 (133409767), degs2 (133412727).
Step 5: N-Acylsphingosine <=> Sphingosine. N-Acylsphingosine + H2O <=> Fatty acid + Sphingosine (R01494, EC 3.5.1.23). Catalysed by alkaline ceramidase: acer2 (133404334), acer1 (133406232); acid ceramidase: asah1b (133404461); neutral ceramidase: asah2 (133395183).

## N-glycan precursor trimming (module M00073, complete in this genome)
Step 1: (Glc)3 (GlcNAc)2 (Man)9 (Asn)1 <=> (Glc)2 (GlcNAc)2 (Man)9 (Asn)1. H2O + G00009 <=> beta-D-Glucose + G00171 (R05979, EC 3.2.1.106). Catalysed by mannosyl-oligosaccharide glucosidase: mogs (133404107).
Step 2: (Glc)2 (GlcNAc)2 (Man)9 (Asn)1 <=> (Glc)1 (GlcNAc)2 (Man)9 (Asn)1. H2O + G00171 <=> D-Glucose + G00010 (R05980, EC 3.2.1.207). Catalysed by mannosyl-oligosaccharide alpha-1,3-glucosidase: ganabb (133407396).
Step 3: (Glc)1 (GlcNAc)2 (Man)9 (Asn)1 <=> (GlcNAc)2 (Man)9 (Asn)1. H2O + G00010 <=> D-Glucose + G00011 (R05981, EC 3.2.1.207). Catalysed by mannosyl-oligosaccharide alpha-1,3-glucosidase: ganabb.
Step 4: (GlcNAc)2 (Man)9 (Asn)1 <=> (GlcNAc)2 (Man)8 (Asn)1. H2O + G00011 <=> D-Mannose + G10694 (R06722, EC 3.2.1.209). Catalysed by endoplasmic reticulum Man9GlcNAc2 1,2-alpha-mannosidase: man1b1a (133413806).
Step 5: (GlcNAc)2 (Man)8 (Asn)1 <=> (GlcNAc)2 (Man)5 (Asn)1. G10694 + 3 H2O <=> G00012 + 3 D-Mannose (R12479, EC 3.2.1.113). Catalysed by mannosyl-oligosaccharide alpha-1,2-mannosidase: 133401525, man1a2 (133410782), man1a1 (133417001).

## Keratan sulfate degradation (module M00079, complete in this genome)
Step 1: Keratan sulfate <=> (Gal)2 (GlcNAc)2 (S)3. Reaction R07805. No gene is listed for this step.
Step 2: (Gal)2 (GlcNAc)2 (S)3 <=> (Gal)2 (GlcNAc)2 (S)2. G01945 + H2O <=> G01977 + Sulfate (R07806, EC 3.1.6.4). Catalysed by N-acetylgalactosamine-6-sulfatase: galns (133399053).
Step 3: (Gal)2 (GlcNAc)2 (S)2 <=> (Gal)1 (GlcNAc)2 (S)2. G01977 + H2O <=> G13073 + D-Galactose (R07807, EC 3.2.1.23). Catalysed by beta-galactosidase: glb1 (133404314).
Step 4: (Gal)1 (GlcNAc)2 (S)2 <=> (Gal)1 (GlcNAc)2 (S)1. G13073 + H2O <=> G13074 + Sulfate (R07808, EC 3.1.6.14). Catalysed by N-acetylglucosamine-6-sulfatase: gnsa, gnsb.
Step 5: (Gal)1 (GlcNAc)2 (S)1 <=> (Gal)1 (GlcNAc)1 (S)1. G13074 + H2O <=> G01391 + N-Acetyl-D-glucosamine (R07809, EC 3.2.1.52). Catalysed by hexosaminidase: hexb (133413863).
  Alternative to steps 4-5: (Gal)1 (GlcNAc)2 (S)2 <=> (Gal)1 (GlcNAc)1 (S)1. G13073 + H2O <=> G01391 + N-Acetyl-D-glucosamine 6-sulfate (R07810, EC 3.2.1.52). Catalysed by hexosaminidase: hexb.

## Molybdenum cofactor biosynthesis, GTP => molybdenum cofactor (module M00880, complete in this genome)
Step 1: GTP <=> (8S)-3',8-Cyclo-7,8-dihydroguanosine 5'-triphosphate. GTP + S-Adenosyl-L-methionine + Reduced acceptor <=> (8S)-3',8-Cyclo-7,8-dihydroguanosine 5'-triphosphate + 5'-Deoxyadenosine + L-Methionine + Acceptor (R09394, EC 4.1.99.22). Catalysed by GTP 3',8-cyclase / cyclic pyranopterin monophosphate synthase: mocs1 (133412341).
Step 2: (8S)-3',8-Cyclo-7,8-dihydroguanosine 5'-triphosphate <=> Precursor Z. (8S)-3',8-Cyclo-7,8-dihydroguanosine 5'-triphosphate + H2O <=> Precursor Z + Diphosphate (R11372, EC 4.6.1.17). Catalysed by GTP 3',8-cyclase / cyclic pyranopterin monophosphate synthase: mocs1.
Step 3: Precursor Z <=> Molybdopterin. Precursor Z + 2 Thiocarboxy-[sulfur-carrier protein] <=> Molybdopterin + 2 Sulfur-carrier protein (R09395, EC 2.8.1.12). Catalysed by molybdopterin synthase catalytic subunit: 133413498.
Step 4: Molybdopterin <=> Adenylated molybdopterin. ATP + Molybdopterin <=> Diphosphate + Adenylated molybdopterin (R09726, EC 2.7.7.75). Catalysed by gephyrin: gphna (133412877), gphnb (133417415).
Step 5: Adenylated molybdopterin <=> Molybdoenzyme molybdenum cofactor. Adenylated molybdopterin + Molybdate <=> Molybdoenzyme molybdenum cofactor + AMP + H2O (R09735, EC 2.10.1.1). Catalysed by gephyrin: gphna, gphnb.

## Guanine ribonucleotide degradation, GMP => Urate (module M00959, complete in this genome)
Step 1: GMP <=> Guanosine. GMP + H2O <=> Guanosine + Orthophosphate (R01227, EC 3.1.3.5). Catalysed by 5'-nucleotidase: nt5c1aa, 133402861, nt5c2b, 133412392, nt5c2l1, 133416639, 133417837; 5'-nucleotidase: nt5e.
Step 2: Guanosine <=> Guanine. Guanosine + Orthophosphate <=> Guanine + alpha-D-Ribose 1-phosphate (R02147, EC 2.4.2.1). Catalysed by purine-nucleoside phosphorylase: pnp5a, pnp6, pnp4a, 133411812; purine-nucleoside/S-methyl-5'-thioadenosine phosphorylase / adenosine deaminase: lacc1.
Step 3: Guanine <=> Xanthine. Guanine + H2O <=> Xanthine + Ammonia (R01676, EC 3.5.4.3). Catalysed by guanine deaminase: gda (133400035).
Step 4: Xanthine <=> Urate. Reaction R02103 (xdh), as in step 7 of module M00958. Alternatively: Reaction R02107 (xdh), as in step 7 of module M00958.

## CMP-Neu5Ac/Neu5Gc biosynthesis, animals, UDP-GlcNAc => CMP-Neu5Ac => CMP-Neu5Gc (module M00955, complete in this genome)
Step 1: UDP-N-acetyl-alpha-D-glucosamine <=> N-Acetyl-D-mannosamine. UDP-N-acetyl-alpha-D-glucosamine + H2O <=> N-Acetyl-D-mannosamine + UDP (R00414, EC 3.2.1.183). Catalysed by bifunctional UDP-N-acetylglucosamine 2-epimerase / N-acetylmannosamine kinase: gne (133403617).
Step 2: N-Acetyl-D-mannosamine <=> N-Acetyl-D-mannosamine 6-phosphate. ATP + N-Acetyl-D-mannosamine <=> ADP + N-Acetyl-D-mannosamine 6-phosphate (R02705, EC 2.7.1.60). Catalysed by bifunctional UDP-N-acetylglucosamine 2-epimerase / N-acetylmannosamine kinase: gne.
Step 3: N-Acetyl-D-mannosamine 6-phosphate <=> N-Acetylneuraminate 9-phosphate. N-Acetylneuraminate 9-phosphate + Orthophosphate <=> N-Acetyl-D-mannosamine 6-phosphate + Phosphoenolpyruvate + H2O (R04435, EC 2.5.1.56, 2.5.1.57). Catalysed by sialic acid synthase: 133404376, 133404378.
Step 4: N-Acetylneuraminate 9-phosphate <=> N-Acetylneuraminate. N-Acetylneuraminate 9-phosphate + H2O <=> N-Acetylneuraminate + Orthophosphate (R01805, EC 3.1.3.29). Catalysed by N-acylneuraminate-9-phosphatase: nanp (133409649).
Step 5: N-Acetylneuraminate <=> CMP-N-acetylneuraminate. CTP + N-Acetylneuraminate <=> Diphosphate + CMP-N-acetylneuraminate (R01117, EC 2.7.7.43). Catalysed by N-acylneuraminate/3-deoxy-D-glycero-D-galacto-nononate cytidylyltransferase: cmasa (133397637).
Step 6: CMP-N-acetylneuraminate <=> CMP-N-glycoloylneuraminate. Reaction R01115. No gene is listed for this step.

## Thyroid hormone biosynthesis, tyrosine => triiodothyronine/thyroxine (module M00043, complete in this genome)
Step 1: L-Tyrosine <=> 3-Iodo-L-tyrosine. Hydroiodic acid + 3-Iodo-L-tyrosine <=> Iodine + L-Tyrosine (R03539, EC 1.11.1.8). Catalysed by thyroid peroxidase: epx (133402397), tpo (133412463).
Step 2: 3-Iodo-L-tyrosine <=> 3,5-Diiodo-L-tyrosine. Hydroiodic acid + 3,5-Diiodo-L-tyrosine <=> 3-Iodo-L-tyrosine + Iodine (R03973, EC 1.11.1.8). Catalysed by thyroid peroxidase: epx, tpo.
Step 3: 3,5-Diiodo-L-tyrosine <=> Triiodothyronine. 3-Iodo-L-tyrosine + 3,5-Diiodo-L-tyrosine + Hydrogen peroxide <=> Triiodothyronine + Dehydroalanine + 2 H2O (R03953, EC 1.11.1.8). Catalysed by thyroid peroxidase: epx, tpo.
Step 4: From the product of step 2: 3,5-Diiodo-L-tyrosine <=> Thyroxine. 2 3,5-Diiodo-L-tyrosine + Hydrogen peroxide <=> Thyroxine + Dehydroalanine + 2 H2O (R03208, EC 1.11.1.8). Catalysed by thyroid peroxidase: epx, tpo.

## Methionine degradation (module M00035, complete in this genome)
Step 1: L-Methionine <=> S-Adenosyl-L-methionine. Reaction R00177 (mat2ab, mat1a, mat2aa, mat2b), as in step 1 of module M00034.
Step 2: S-Adenosyl-L-methionine <=> S-Adenosyl-L-homocysteine. S-Adenosyl-L-methionine + DNA cytosine <=> S-Adenosyl-L-homocysteine + 5-Methylcytosine in DNA (R04858, EC 2.1.1.37). Catalysed by DNA (cytosine-5)-methyltransferase 1: dnmt1 (133415158); DNA (cytosine-5)-methyltransferase 3: dnmt3ab (133412471), dnmt3aa (133416712).
Step 3: S-Adenosyl-L-homocysteine <=> L-Homocysteine. S-Adenosyl-L-homocysteine + H2O <=> Adenosine + L-Homocysteine (R00192, EC 3.13.2.1). Catalysed by adenosylhomocysteinase: ahcyl2b (133397409), 133402873, ahcyl1 (133406854), 133408455, ahcy (133408731).
Step 4: L-Serine + L-Homocysteine <=> L-Cystathionine. L-Serine + L-Homocysteine <=> L-Cystathionine + H2O (R01290, EC 4.2.1.22). Catalysed by cystathionine beta-synthase: cbsa (133412330).

## Adenine ribonucleotide biosynthesis, IMP => ADP,ATP (module M00049, complete in this genome)
Step 1: IMP <=> N6-(1,2-Dicarboxyethyl)-AMP. GTP + IMP + L-Aspartate <=> GDP + Orthophosphate + N6-(1,2-Dicarboxyethyl)-AMP (R01135, EC 6.3.4.4). Catalysed by adenylosuccinate synthase: adss2 (133409635), adss1 (133412742), adss2l (133415801).
Step 2: N6-(1,2-Dicarboxyethyl)-AMP <=> AMP. N6-(1,2-Dicarboxyethyl)-AMP <=> Fumarate + AMP (R01083, EC 4.3.2.2). Catalysed by adenylosuccinate lyase: adsl.
Step 3: AMP => ADP. ATP + AMP <=> 2 ADP (R00127, EC 2.7.4.3). Catalysed by adenylate kinase: ak2 (133395396), ak8 (133400491), ak4 (133406588), ak5 (133411602), 133413058, ak1 (133414106), 133416959; adenylate kinase: ak6 (133400486); adenylate/nucleoside-diphosphate kinase: ak9. Alternatively: Nucleoside triphosphate + AMP <=> NDP + ADP (R00333, EC 2.7.4.10). Catalysed by nucleoside-triphosphate--adenylate kinase: ak3 (133414253).
Step 4: ADP <=> ATP. ATP + NDP <=> ADP + Nucleoside triphosphate (R00331, EC 2.7.4.6). Catalysed by nucleoside-diphosphate kinase: 133395154, nme7, nme3, nme4, nme6; adenylate/nucleoside-diphosphate kinase: ak9.

## Inositol phosphate metabolism, PI=> PIP2 => Ins(1,4,5)P3 => Ins(1,3,4,5)P4 (module M00130, complete in this genome)
Step 1: 1-Phosphatidyl-D-myo-inositol <=> 1-Phosphatidyl-1D-myo-inositol 4-phosphate. ATP + 1-Phosphatidyl-D-myo-inositol <=> ADP + 1-Phosphatidyl-1D-myo-inositol 4-phosphate (R03361, EC 2.7.1.67). Catalysed by phosphatidylinositol 4-kinase A: pi4kab (133399977), pi4kaa (133413412); phosphatidylinositol 4-kinase type 2: pi4k2a (133403869), pi4k2b (133403876); phosphatidylinositol 4-kinase B: 133395474, pi4kb (133412760).
Step 2: 1-Phosphatidyl-1D-myo-inositol 4-phosphate <=> 1-Phosphatidyl-D-myo-inositol 4,5-bisphosphate. ATP + 1-Phosphatidyl-1D-myo-inositol 4-phosphate <=> ADP + 1-Phosphatidyl-D-myo-inositol 4,5-bisphosphate (R03469, EC 2.7.1.68). Catalysed by 1-phosphatidylinositol-4-phosphate 5-kinase: 133395751, pip5k1bb (133399836), 133401260, pip5k1ca (133406358), 133411927, 133413995; phosphatidylinositol-4-phosphate 5-kinase-like protein 1: pip5kl1 (133413692).
Step 3: 1-Phosphatidyl-D-myo-inositol 4,5-bisphosphate <=> D-myo-Inositol 1,4,5-trisphosphate. 1-Phosphatidyl-D-myo-inositol 4,5-bisphosphate + H2O <=> D-myo-Inositol 1,4,5-trisphosphate + 1,2-Diacyl-sn-glycerol (R03435, EC 3.1.4.11). Catalysed by phosphatidylinositol phospholipase C, gamma-1: plcg1 (133413447); phosphatidylinositol phospholipase C, delta: plcd1a (133396564), plcd4a (133410991), 133411214, plcd3a (133414806), 133417772; phosphatidylinositol phospholipase C, beta: 133397600, 133409831, plcb2 (133412553), plcb1l (133416892), 133416950; phosphatidylinositol phospholipase C, gamma-2: plcg2 (133402913); phosphatidylinositol phospholipase C, epsilon: plce1 (133417918); phosphatidylinositol phospholipase C, zeta: 133402467; phosphatidylinositol phospholipase C, eta: plch1 (133404859), plch2a (133408481), plch2b (133409063).
Step 4: D-myo-Inositol 1,4,5-trisphosphate <=> 1D-myo-Inositol 1,3,4,5-tetrakisphosphate. ATP + D-myo-Inositol 1,4,5-trisphosphate <=> ADP + 1D-myo-Inositol 1,3,4,5-tetrakisphosphate (R03433, EC 2.7.1.127). Catalysed by 1D-myo-inositol-triphosphate 3-kinase: itpkcb (133405563), itpka (133413172), itpkb (133417428).

## Inositol phosphate metabolism, Ins(1,3,4,5)P4 => Ins(1,3,4)P3 => myo-inositol (module M00131, complete in this genome)
Step 1: 1D-myo-Inositol 1,3,4,5-tetrakisphosphate <=> 1D-myo-Inositol 1,3,4-trisphosphate. 1D-myo-Inositol 1,3,4,5-tetrakisphosphate + H2O <=> 1D-myo-Inositol 1,3,4-trisphosphate + Orthophosphate (R03430, EC 3.1.3.56). Catalysed by inositol polyphosphate 5-phosphatase INPP5A: inpp5l (133399735), 133410026; inositol polyphosphate 5-phosphatase INPP5J/K: inpp5jb (133399752), inpp5ka (133405282), inpp5ja (133413928), inpp5kb (133415720).
Step 2: 1D-myo-Inositol 1,3,4-trisphosphate <=> D-myo-Inositol 3,4-bisphosphate. 1D-myo-Inositol 1,3,4-trisphosphate + H2O <=> D-myo-Inositol 3,4-bisphosphate + Orthophosphate (R03427, EC 3.1.3.57). Catalysed by inositol polyphosphate 1-phosphatase: inpp1 (133409201).
Step 3: D-myo-Inositol 3,4-bisphosphate <=> 1D-myo-Inositol 3-phosphate. D-myo-Inositol 3,4-bisphosphate + H2O <=> 1D-myo-Inositol 3-phosphate + Orthophosphate (R04372, EC 3.1.3.66). Catalysed by inositol polyphosphate-4-phosphatase: 133402914, inpp4b (133403657), inpp4aa (133410545).
Step 4: 1D-myo-Inositol 3-phosphate <=> myo-Inositol. 1D-myo-Inositol 3-phosphate + H2O <=> myo-Inositol + Orthophosphate (R01187, EC 3.1.3.25). Catalysed by myo-inositol-1(or 4)-monophosphatase: 133396274, 133396275, 133411163.

## Glycosaminoglycan biosynthesis, linkage tetrasaccharide (module M00057, complete in this genome)
Step 1: [Protein]-L-serine <=> (Xyl)1 (Ser)1. UDP-D-xylose + [Protein]-L-serine <=> UDP + G00154 (R05925, EC 2.4.2.26). Catalysed by protein xylosyltransferase: xylt1 (133404429), 133414332, xylt2 (133415209).
Step 2: (Xyl)1 (Ser)1 <=> (Gal)1 (Xyl)1 (Ser)1. UDP-D-galactose + G00154 <=> UDP + G00155 (R05926, EC 2.4.1.133). Catalysed by xylosylprotein 4-beta-galactosyltransferase: b4galt7 (133408015).
Step 3: (Gal)1 (Xyl)1 (Ser)1 <=> (Gal)2 (Xyl)1 (Ser)1. UDP-D-galactose + G00155 <=> UDP + G00156 (R05927, EC 2.4.1.134). Catalysed by galactosylxylosylprotein 3-beta-galactosyltransferase: b3galt6 (133408663).
Step 4: (Gal)2 (Xyl)1 (Ser)1 <=> (Gal)2 (GlcA)1 (Xyl)1 (Ser)1. UDP-D-glucuronate + G00156 <=> UDP + G00157 (R05928, EC 2.4.1.135). Catalysed by galactosylgalactosylxylosylprotein 3-beta-glucuronosyltransferase 3: b3gat3 (133397935).

## Melatonin biosynthesis, animals, tryptophan => serotonin => melatonin (module M00037, complete in this genome)
Step 1: L-Tryptophan <=> 5-Hydroxy-L-tryptophan. Tetrahydrobiopterin + L-Tryptophan + Oxygen <=> 5-Hydroxy-L-tryptophan + Dihydrobiopterin + H2O (R01814, EC 1.14.16.4). Catalysed by tryptophan 5-monooxygenase: 133399406, tph1a (133402408), tph2 (133402897).
Step 2: 5-Hydroxy-L-tryptophan <=> Serotonin. 5-Hydroxy-L-tryptophan <=> Serotonin + CO2 (R02701, EC 4.1.1.28). Catalysed by aromatic-L-amino-acid/L-tryptophan decarboxylase: ddc.
Step 3: Serotonin <=> N-Acetylserotonin. Acetyl-CoA + Serotonin <=> CoA + N-Acetylserotonin (R02911, EC 2.3.1.87). Catalysed by arylalkylamine N-acetyltransferase: aanat1 (133403527), aanat2 (133414872), 133414889.
Step 4: N-Acetylserotonin <=> Melatonin. S-Adenosyl-L-methionine + N-Acetylserotonin <=> S-Adenosyl-L-homocysteine + Melatonin (R03130, EC 2.1.1.4). Catalysed by acetylserotonin O-methyltransferase: asmt (133410747), 133412521.

## Histidine degradation, histidine => N-formiminoglutamate => glutamate (module M00045, complete in this genome)
Step 1: L-Histidine <=> Urocanate. L-Histidine <=> Urocanate + Ammonia (R01168, EC 4.3.1.3). Catalysed by histidine ammonia-lyase: 133397072, hal (133402840).
Step 2: Urocanate <=> 4-Imidazolone-5-propanoate. 4-Imidazolone-5-propanoate <=> Urocanate + H2O (R02914, EC 4.2.1.49). Catalysed by urocanate hydratase: uroc1 (133408812).
Step 3: 4-Imidazolone-5-propanoate <=> N-Formimino-L-glutamate. 4-Imidazolone-5-propanoate + H2O <=> N-Formimino-L-glutamate (R02288, EC 3.5.2.7). Catalysed by imidazolonepropionase: amdhd1 (133396912).
Step 4: N-Formimino-L-glutamate <=> N-Formyl-L-glutamate. Reaction R02286. No gene is listed for this step.
Step 5: N-Formyl-L-glutamate <=> L-Glutamate. Reaction R00525. No gene is listed for this step.
  Alternative to steps 4-5: N-Formimino-L-glutamate <=> L-Glutamate. 5-Formiminotetrahydrofolate + L-Glutamate <=> Tetrahydrofolate + N-Formimino-L-glutamate (R02287, EC 2.1.2.5). Catalysed by glutamate formiminotransferase / formiminotetrahydrofolate cyclodeaminase: ftcd (133411106).

## Glycine cleavage system (module M00621, complete in this genome)
Step 1: Glycine + Lipoylprotein <=> [Protein]-S8-aminomethyldihydrolipoyllysine + CO2 (R03425, EC 1.4.4.2). Catalysed by glycine cleavage system P protein (glycine dehydrogenase): gldc (133400102).
Step 2: [Protein]-S8-aminomethyldihydrolipoyllysine + Tetrahydrofolate <=> Dihydrolipoylprotein + 5,10-Methylenetetrahydrofolate + Ammonia (R04125, EC 2.1.2.10). Catalysed by glycine cleavage system T protein (aminomethyltransferase): amt (133399290).
Step 3: Dihydrolipoylprotein <=> Lipoylprotein. Dihydrolipoylprotein + NAD+ <=> Lipoylprotein + NADH + H+ (R03815, EC 1.8.1.4). Catalysed by dihydrolipoyl dehydrogenase: dldh.
Step 4: From the substrate of step 2: Glycine + Tetrahydrofolate <=> Ammonia + 5,10-Methylenetetrahydrofolate. Glycine + Tetrahydrofolate + NAD+ <=> 5,10-Methylenetetrahydrofolate + Ammonia + CO2 + NADH + H+ (R01221, EC 1.4.1.27). Catalysed by glycine cleavage system P protein (glycine dehydrogenase): gldc; dihydrolipoyl dehydrogenase: dldh; glycine cleavage system T protein (aminomethyltransferase): amt; glycine cleavage system H protein: 133403156, gcshb (133416485).

## Galactose degradation, Leloir pathway, galactose => alpha-D-glucose-1P (module M00632, complete in this genome)
Step 1: D-Galactose <=> alpha-D-Galactose (R10619, EC 5.1.3.3). Catalysed by aldose 1-epimerase: galm (133409768).
Step 2: alpha-D-Galactose <=> alpha-D-Galactose 1-phosphate. ATP + alpha-D-Galactose <=> ADP + alpha-D-Galactose 1-phosphate (R01092, EC 2.7.1.6). Catalysed by galactokinase: galk1 (133395216).
Step 3: alpha-D-Galactose 1-phosphate + UDP-glucose <=> UDP-alpha-D-galactose + D-Glucose 1-phosphate. UDP-glucose + alpha-D-Galactose 1-phosphate <=> D-Glucose 1-phosphate + UDP-alpha-D-galactose (R00955, EC 2.7.7.12). Catalysed by UDPglucose--hexose-1-phosphate uridylyltransferase: galt (133413532).
Step 4: UDP-alpha-D-galactose <=> UDP-glucose. UDP-glucose <=> UDP-alpha-D-galactose (R00291, EC 5.1.3.2). Catalysed by UDP-glucose 4-epimerase: gale (133412936).

## Sulfoglycolipids biosynthesis, ceramide/1-alkyl-2-acylglycerol => sulfatide/seminolipid (module M00067, complete in this genome)
Step 1: N-Acylsphingosine <=> Galactosylceramide. UDP-alpha-D-galactose + N-Acylsphingosine <=> UDP + Galactosylceramide (R01500, EC 2.4.1.47). Catalysed by ceramide galactosyltransferase: ugt8 (133404436).
Step 2: Galactosylceramide <=> Sulfatide. 3'-Phosphoadenylyl sulfate + Galactosylceramide <=> Adenosine 3',5'-bisphosphate + Sulfatide (R04017, EC 2.8.2.11). Catalysed by galactosylceramide sulfotransferase: gal3st1a (133400538), gal3st1b (133413935).
Step 3: New starting compound: 1-Alkyl-2-acylglycerol <=> Galactosyl-1-alkyl-2-acylglycerol. 1-Alkyl-2-acylglycerol + UDP-alpha-D-galactose <=> Galactosyl-1-alkyl-2-acylglycerol + UDP (R10804, EC 2.4.1.47). Catalysed by ceramide galactosyltransferase: ugt8.
Step 4: Galactosyl-1-alkyl-2-acylglycerol <=> Seminolipid. 3'-Phosphoadenylyl sulfate + Galactosyl-1-alkyl-2-acylglycerol <=> Adenosine 3',5'-bisphosphate + Seminolipid (R10805, EC 2.8.2.11). Catalysed by galactosylceramide sulfotransferase: gal3st1a, gal3st1b.

## Dermatan sulfate degradation (module M00076, complete in this genome)
Step 1: Dermatan sulfate <=> (GalNAc)2 (GlcA)1 (LIdoA)1 (S)3. Reaction R07820. No gene is listed for this step.
Step 2: (GalNAc)2 (GlcA)1 (LIdoA)1 (S)3 <=> (GalNAc)2 (GlcA)1 (LIdoA)1 (S)2. G13041 + H2O <=> G13042 + Sulfate (R07821, EC 3.1.6.13). Catalysed by iduronate 2-sulfatase: ids.
Step 3: (GalNAc)2 (GlcA)1 (LIdoA)1 (S)2 <=> (GalNAc)2 (GlcA)1 (S)2. G13042 + H2O <=> G12336 + L-Iduronic acid (R07822, EC 3.2.1.76). Catalysed by L-iduronidase: idua.
Step 4: (GalNAc)2 (GlcA)1 (S)2 <=> (GalNAc)2 (GlcA)1 (S)1. G12336 + H2O <=> G13043 + Sulfate (R07823, EC 3.1.6.12). Catalysed by arylsulfatase B: arsb (133414069).
Step 5: (GalNAc)2 (GlcA)1 (S)1 <=> DWA-2. G13043 + H2O <=> DWA-2 + N-Acetylgalactosamine (R07824, EC 3.2.1.35). Catalysed by hyaluronoglucosaminidase: 133402679, 133402911, hyal4 (133402934), 133402935, si:dkey-72l14.3 (133404355), 133408543, hyal1 (133409021), hyal2b (133409053).

## Fatty acid biosynthesis, initiation (module M00082, complete in this genome)
Step 1: Acetyl-CoA <=> Malonyl-CoA. ATP + Acetyl-CoA + HCO3- <=> ADP + Orthophosphate + Malonyl-CoA (R00742, EC 6.4.1.2). Catalysed by acetyl-CoA carboxylase / biotin carboxylase 2: acacb (133399791); acetyl-CoA carboxylase / biotin carboxylase 1: acaca (133416447).
Step 2: Malonyl-CoA <=> Malonyl-[acyl-carrier protein]. Malonyl-CoA + Acyl-carrier protein <=> CoA + Malonyl-[acyl-carrier protein] (R01626, EC 2.3.1.39, 2.3.1.85). Catalysed by [acyl-carrier-protein] S-malonyltransferase: mcat (133396967); fatty acid synthase, animal type: fasn.
Step 3: From the substrate of step 1: Acetyl-CoA <=> Acetyl-[acyl-carrier protein]. Acetyl-CoA + Acyl-carrier protein <=> CoA + Acetyl-[acyl-carrier protein] (R01624, EC 2.3.1.85). Catalysed by fatty acid synthase, animal type: fasn.
Step 4: Acetyl-[acyl-carrier protein] + Malonyl-[acyl-carrier protein] <=> Acetoacetyl-[acp]. Reaction R04355 (fasn, oxsm), as in step 1 of module M00083.

## Triacylglycerol biosynthesis (module M00089, complete in this genome)
Step 1: sn-Glycerol 3-phosphate <=> 1-Acyl-sn-glycerol 3-phosphate. sn-Glycerol 3-phosphate + Acyl-CoA <=> 1-Acyl-sn-glycerol 3-phosphate + CoA (R00851, EC 2.3.1.15). Catalysed by glycerol-3-phosphate O-acyltransferase 1/2: gpat2 (133399950), gpam (133417773); glycerol-3-phosphate O-acyltransferase 3/4: gpat4 (133399734), agpat9l (133400606).
Step 2: 1-Acyl-sn-glycerol 3-phosphate <=> Phosphatidate. Phosphatidate + CoA <=> 1-Acyl-sn-glycerol 3-phosphate + Acyl-CoA (R02241, EC 2.3.1.51). Catalysed by lysophosphatidate acyltransferase: agpat2 (133414217); lysocardiolipin and lysophospholipid acyltransferase: lclat1 (133412499); lysophospholipid acyltransferase 1/2: mboat1 (133401802), mboat2a (133412751); lysophosphatidic acid acyltransferase / lysophosphatidylinositol acyltransferase: agpat4 (133409998), agpat3 (133410452); lysophosphatidiate acyltransferase: agpat5 (133409904).
Step 3: Phosphatidate <=> 1,2-Diacyl-sn-glycerol. Phosphatidate + H2O <=> 1,2-Diacyl-sn-glycerol + Orthophosphate (R02239, EC 3.1.3.4). Catalysed by phospholipid phosphatase: 133399926, 133404356, plpp2b (133406626), plpp3 (133406838), 133411833, 133412414, plpp1a (133413567), ppap2d (133414698); phosphatidate phosphatase LPIN: 133396313, lpin1a (133396920), 133408914, lpin2 (133411679), lpin1b (133416701).
Step 4: 1,2-Diacyl-sn-glycerol <=> Triacylglycerol. Triacylglycerol + CoA <=> 1,2-Diacyl-sn-glycerol + Acyl-CoA (R02251, EC 2.3.1.20). Catalysed by diacylglycerol O-acyltransferase 1: dgat1a (133395387), 133401651; diacylglycerol O-acyltransferase 2: dgat2 (133415740), mogat3b (133416388).

## UDP-GlcNAc biosynthesis, eukaryotes, Fru-6P => UDP-GlcNAc (module M00892, complete in this genome)
Step 1: D-Fructose 6-phosphate <=> D-Glucosamine 6-phosphate. L-Glutamine + D-Fructose 6-phosphate <=> L-Glutamate + D-Glucosamine 6-phosphate (R00768, EC 2.6.1.16). Catalysed by glutamine---fructose-6-phosphate transaminase (isomerizing): gfpt1 (133399747), gfpt2 (133407695).
Step 2: D-Glucosamine 6-phosphate <=> N-Acetyl-D-glucosamine 6-phosphate. Acetyl-CoA + D-Glucosamine 6-phosphate <=> CoA + N-Acetyl-D-glucosamine 6-phosphate (R02058, EC 2.3.1.4). Catalysed by glucosamine-phosphate N-acetyltransferase: gnpnat1 (133397183).
Step 3: N-Acetyl-D-glucosamine 6-phosphate <=> N-Acetyl-alpha-D-glucosamine 1-phosphate (R08193, EC 5.4.2.3). Catalysed by phosphoacetylglucosamine mutase: pgm3 (133416739).
Step 4: N-Acetyl-alpha-D-glucosamine 1-phosphate <=> UDP-N-acetyl-alpha-D-glucosamine. UTP + N-Acetyl-alpha-D-glucosamine 1-phosphate <=> Diphosphate + UDP-N-acetyl-alpha-D-glucosamine (R00416, EC 2.7.7.23). Catalysed by UDP-N-acetylglucosamine/UDP-N-acetylgalactosamine diphosphorylase: 133406134.

## Proline metabolism (module M00972, complete in this genome)
Step 1: L-Ornithine <=> L-Glutamate 5-semialdehyde. L-Ornithine + 2-Oxoglutarate <=> L-Glutamate 5-semialdehyde + L-Glutamate (R00667, EC 2.6.1.13). Catalysed by ornithine--oxo-acid transaminase: oat (133418185).
Step 2: L-Glutamate 5-semialdehyde <=> (S)-1-Pyrroline-5-carboxylate. L-Glutamate 5-semialdehyde <=> (S)-1-Pyrroline-5-carboxylate + H2O (R03314). Non-enzymatic.
Step 3: (S)-1-Pyrroline-5-carboxylate <=> L-Proline. L-Proline + NAD+ <=> (S)-1-Pyrroline-5-carboxylate + NADH + H+ (R01248, EC 1.5.1.2). Catalysed by pyrroline-5-carboxylate reductase: pycr1b (133404579), pycr3 (133406053), 133415088. Alternatively: L-Proline + NADP+ <=> (S)-1-Pyrroline-5-carboxylate + NADPH + H+ (R01251, EC 1.5.1.2). Catalysed by pyrroline-5-carboxylate reductase: pycr1b, pycr3, 133415088.
Step 4: L-Proline <=> (S)-1-Pyrroline-5-carboxylate. L-Proline + Quinone <=> (S)-1-Pyrroline-5-carboxylate + Hydroquinone (R01253, EC 1.5.5.2). Catalysed by proline dehydrogenase: prodhb (133400621), prodha (133413934).
